One subsystem of KBase model GCF_001685465.1, a genome-scale metabolic model of Vibrio scophthalmi: 41 reactions and 62 genes.
The model file names no subsystems; reactions are grouped by the subsystem or pathway that their identifiers have in BiGG, VMH, KEGG or MetaCyc, so a group may be only a fragment of its pathway.

1. Cob(1)alamin transport via ABC system, EC 3.6.3.33
   H2O [cytosol] + ATP [cytosol] + Cbl [extracellular space] -> ADP [cytosol] + Phosphate [cytosol] + H+ [cytosol] + Cbl [cytosol]
   Genes: VSVS12_RS07950 and VSVS12_RS07955 and VSVS12_RS14840 and VSVS12_RS12925

2. D-glucosamine transport via PEP:Pyr PTS
   Phosphoenolpyruvate [cytosol] + GLUM [extracellular space] <-> Pyruvate [cytosol] + D-Glucosamine phosphate [cytosol]
   Genes: VSVS12_RS04615

3. D-fructose transport via PEP:Pyr PTS
   Phosphoenolpyruvate [cytosol] + D-Fructose [extracellular space] <-> Pyruvate [cytosol] + D-fructose-1-phosphate [cytosol]
   Genes: VSVS12_RS04615 and VSVS12_RS18965 and VSVS12_RS20220 and VSVS12_RS18955

4. mannitol transport via PEP:Pyr PTS
   Phosphoenolpyruvate [cytosol] + D-Mannitol [extracellular space] <-> Pyruvate [cytosol] + D-mannitol-1-phosphate [cytosol]
   Genes: VSVS12_RS04615

5. maltose transport via PEP:Pyr PTS
   Phosphoenolpyruvate [cytosol] + Maltose [extracellular space] <-> Pyruvate [cytosol] + maltose-6-phosphate [cytosol]
   Genes: VSVS12_RS18280 or VSVS12_RS04615

6. sucrose transport via PEP:Pyr PTS
   Phosphoenolpyruvate [cytosol] + Sucrose [extracellular space] <-> Pyruvate [cytosol] + 6-Phosphosucrose [cytosol]
   Genes: VSVS12_RS04615 and VSVS12_RS20055

7. Galactitol transport via PEP:Pyr PTS
   Phosphoenolpyruvate [cytosol] + Dulcose [extracellular space] <-> Pyruvate [cytosol] + Galactitol 1-phosphate [cytosol]
   Genes: VSVS12_RS04615

8. N-Acetyl-D-glucosamine transport via PEP:Pyr PTS
   Phosphoenolpyruvate [cytosol] + N-Acetyl-D-glucosamine [extracellular space] <-> Pyruvate [cytosol] + N-Acetyl-D-glucosamine 6-phosphate [cytosol]
   Genes: VSVS12_RS04615 and VSVS12_RS12005 and VSVS12_RS11755 and VSVS12_RS06355 and VSVS12_RS15550

9. arbutin transport via PEP:Pyr PTS
   Phosphoenolpyruvate [cytosol] + Ursin [extracellular space] <-> Pyruvate [cytosol] + Arbutin-6P [cytosol]
   Genes: VSVS12_RS04615

10. D-sorbitol transport via PEP:Pyr PTS
   Phosphoenolpyruvate [cytosol] + Sorbitol [extracellular space] <-> Pyruvate [cytosol] + Sorbitol 6-phosphate [cytosol]
   Genes: VSVS12_RS04615

11. D-mannose transport via PEP:Pyr PTS
   Phosphoenolpyruvate [cytosol] + D-Mannose [extracellular space] <-> Pyruvate [cytosol] + D-mannose-6-phosphate [cytosol]
   Genes: VSVS12_RS04615

12. D-glucose transport via PEP:Pyr PTS
   D-Glucose [extracellular space] + Phosphoenolpyruvate [cytosol] <-> Pyruvate [cytosol] + D-glucose-6-phosphate [cytosol]
   Genes: (VSVS12_RS04610 and VSVS12_RS06170) or (VSVS12_RS04610 and VSVS12_RS04615 and VSVS12_RS06170)

13. trehalose transport via PEP:Pyr PTS
   Phosphoenolpyruvate [cytosol] + TRHL [extracellular space] <-> Pyruvate [cytosol] + Trehalose 6-phosphate [cytosol]
   Genes: VSVS12_RS04615

14. Na+/glutamate symport
   L-Glutamate [extracellular space] + Na+ [extracellular space] <-> L-Glutamate [cytosol] + Na+ [cytosol]
   Genes: (VSVS12_RS16785 and VSVS12_RS06955 and VSVS12_RS15080) or VSVS12_RS09750 or VSVS12_RS11915

15. 4-aminobutyrate/glutamate antiport
   L-Glutamate [extracellular space] + GABA [cytosol] <-> L-Glutamate [cytosol] + GABA [extracellular space]
   Genes: VSVS12_RS16545

16. Succintate transport via proton symport (3 H)
   Succinate [extracellular space] + 3 H+ [extracellular space] <-> Succinate [cytosol] + 3 H+ [cytosol]
   Genes: VSVS12_RS17925 and VSVS12_RS14610

17. nonpolar-amino-acid-transporting ATPase, EC 3.6.3.22
   H2O [cytosol] + ATP [cytosol] + L-Methionine [extracellular space] -> ADP [cytosol] + Phosphate [cytosol] + L-Methionine [cytosol] + H+ [cytosol]
   Genes: VSVS12_RS04480 and VSVS12_RS04475

18. ATP phosphohydrolase (polar-amino-acid-importing), EC 3.6.3.21
   H2O [cytosol] + ATP [cytosol] + L-Histidine [extracellular space] -> ADP [cytosol] + Phosphate [cytosol] + H+ [cytosol] + L-Histidine [cytosol]
   Genes: VSVS12_RS06820

19. spermidine transport via ABC system, EC 3.6.3.31
   H2O [cytosol] + ATP [cytosol] + Spermidine [extracellular space] -> ADP [cytosol] + Phosphate [cytosol] + H+ [cytosol] + Spermidine [cytosol]
   Genes: VSVS12_RS08365 and VSVS12_RS16655 and VSVS12_RS08370 and VSVS12_RS08380 and VSVS12_RS06490 and VSVS12_RS08360 and VSVS12_RS08375 and VSVS12_RS16660

20. D-xylose transport in via proton symport
   H+ [extracellular space] + Xylose [extracellular space] <-> H+ [cytosol] + Xylose [cytosol]
   Genes: VSVS12_RS16860

21. D-methionine transport via ABC system, EC 7.4.2.j
   H2O [cytosol] + ATP [cytosol] + D-Methionine [extracellular space] -> ADP [cytosol] + Phosphate [cytosol] + H+ [cytosol] + D-Methionine [cytosol]
   Genes: VSVS12_RS04480 and VSVS12_RS04475

22. L-asparate transport via proton symport (3 H)
   L-Aspartate [extracellular space] + 3 H+ [extracellular space] <-> L-Aspartate [cytosol] + 3 H+ [cytosol]
   Genes: VSVS12_RS17925 and VSVS12_RS14610

23. ATP phosphohydrolase (polar-amino-acid-importing), EC 3.6.3.21
   H2O [cytosol] + ATP [cytosol] + L-Lysine [extracellular space] -> ADP [cytosol] + Phosphate [cytosol] + L-Lysine [cytosol] + H+ [cytosol]
   Genes: VSVS12_RS06810

24. putrescine transport via ABC system, EC 3.6.3.31
   H2O [cytosol] + ATP [cytosol] + Putrescine [extracellular space] -> ADP [cytosol] + Phosphate [cytosol] + H+ [cytosol] + Putrescine [cytosol]
   Genes: VSVS12_RS08365 and VSVS12_RS16660 and VSVS12_RS16655 and VSVS12_RS08370 and VSVS12_RS08380 and VSVS12_RS08360 and VSVS12_RS08375 and VSVS12_RS06490

25. putrescine/ornithine antiporter
   Ornithine [cytosol] + Putrescine [extracellular space] <-> Ornithine [extracellular space] + Putrescine [cytosol]
   Genes: VSVS12_RS16515

26. ornithine transport via ABC system, EC 3.6.3.21
   H2O [cytosol] + ATP [cytosol] + Ornithine [extracellular space] -> ADP [cytosol] + Phosphate [cytosol] + Ornithine [cytosol] + H+ [cytosol]
   Genes: VSVS12_RS06810

27. arginine/ornithine antiporter
   L-Arginine [extracellular space] + Ornithine [cytosol] <-> L-Arginine [cytosol] + Ornithine [extracellular space]
   Genes: VSVS12_RS21310 and VSVS12_RS05465 and VSVS12_RS05755 and VSVS12_RS04645

28. 3-phenylpropionate transport via proton symport, reversible
   H+ [extracellular space] + Phenylpropanoate [extracellular space] <-> H+ [cytosol] + Phenylpropanoate [cytosol]
   Genes: VSVS12_RS14650

29. ATP phosphohydrolase (disaccharide-importing), EC 3.6.3.18
   H2O [cytosol] + ATP [cytosol] + Amylotriose [extracellular space] -> ADP [cytosol] + Phosphate [cytosol] + H+ [cytosol] + Amylotriose [cytosol]
   Genes: VSVS12_RS18280 or (VSVS12_RS18285 and VSVS12_RS18295 and VSVS12_RS18300 and VSVS12_RS18290)

30. D-galactose transport in via proton symport
   H+ [extracellular space] + Galactose [extracellular space] <-> H+ [cytosol] + Galactose [cytosol]
   Genes: VSVS12_RS17250

31. ATP phosphohydrolase (polar-amino-acid-importing), EC 3.6.3.21
   H2O [cytosol] + ATP [cytosol] + L-Aspartate [extracellular space] -> ADP [cytosol] + Phosphate [cytosol] + L-Aspartate [cytosol] + H+ [cytosol]
   Genes: VSVS12_RS08140 and VSVS12_RS08135 and VSVS12_RS08145

32. Maltose-ABC transport, EC 3.6.3.18, 3.6.3.19, 3.A.1.1.-
   H2O [cytosol] + ATP [cytosol] + Maltose [extracellular space] -> ADP [cytosol] + Phosphate [cytosol] + H+ [cytosol] + Maltose [cytosol]
   Genes: VSVS12_RS18280 or VSVS12_RS18300 or (VSVS12_RS18285 and VSVS12_RS18295 and VSVS12_RS18290)

33. ATP phosphohydrolase (polar-amino-acid-importing), EC 3.6.3.21
   H2O [cytosol] + ATP [cytosol] + L-Glutamate [extracellular space] -> ADP [cytosol] + Phosphate [cytosol] + L-Glutamate [cytosol] + H+ [cytosol]
   Genes: VSVS12_RS08140 and VSVS12_RS08135 and VSVS12_RS08145

34. Glycine betaine transport via ABC system, EC 3.A.1.12.-
   H2O [cytosol] + ATP [cytosol] + BET [extracellular space] -> ADP [cytosol] + Phosphate [cytosol] + H+ [cytosol] + BET [cytosol]
   Genes: VSVS12_RS16490

35. formate transport in via proton symport
   Formate [extracellular space] + H+ [extracellular space] <-> Formate [cytosol] + H+ [cytosol]
   Genes: VSVS12_RS10620 and VSVS12_RS19260

36. nonpolar-amino-acid-transporting ATPase, EC 3.6.3.22
   H2O [cytosol] + ATP [cytosol] + L-Proline [extracellular space] -> ADP [cytosol] + Phosphate [cytosol] + H+ [cytosol] + L-Proline [cytosol]
   Genes: VSVS12_RS16490

37. ATP phosphohydrolase (polar-amino-acid-importing), EC 3.6.3.21, 3.A.1.3.-
   H2O [cytosol] + ATP [cytosol] + L-Arginine [extracellular space] -> ADP [cytosol] + Phosphate [cytosol] + L-Arginine [cytosol] + H+ [cytosol]
   Genes: VSVS12_RS07780 or VSVS12_RS07790 or VSVS12_RS07775

38. monosaccharide-transporting ATPase, EC 3.6.3.17
   H2O [cytosol] + ATP [cytosol] + D-Ribose [extracellular space] -> ADP [cytosol] + Phosphate [cytosol] + H+ [cytosol] + D-Ribose [cytosol]
   Genes: VSVS12_RS17240 and VSVS12_RS15285

39. maltohexaose transport via ABC system
   H2O [cytosol] + ATP [cytosol] + Maltohexaose [extracellular space] -> ADP [cytosol] + Phosphate [cytosol] + H+ [cytosol] + Maltohexaose [cytosol]
   Genes: VSVS12_RS18280 or VSVS12_RS18290 or VSVS12_RS18285 or VSVS12_RS18300 or VSVS12_RS18295

40. thiamine transport via ABC system, EC 7.6.2.p
   H2O [cytosol] + ATP [cytosol] + Thiamin [extracellular space] -> ADP [cytosol] + Phosphate [cytosol] + H+ [cytosol] + Thiamin [cytosol]
   Genes: VSVS12_RS14065 and VSVS12_RS14070 and VSVS12_RS14060

41. manganese transport in via proton symport, EC 2.A.55.-.-
   Mn2+ [extracellular space] + H+ [extracellular space] -> Mn2+ [cytosol] + H+ [cytosol]

Genes: VSVS12_RS06810, VSVS12_RS07950, VSVS12_RS07955, VSVS12_RS14840, VSVS12_RS12925, VSVS12_RS04615, VSVS12_RS18965, VSVS12_RS20220, VSVS12_RS18955, VSVS12_RS16785, VSVS12_RS06955, VSVS12_RS15080, VSVS12_RS09750, VSVS12_RS11915, VSVS12_RS17925, VSVS12_RS14610, VSVS12_RS21310, VSVS12_RS05465, VSVS12_RS05755, VSVS12_RS04645, VSVS12_RS18280, VSVS12_RS04480, VSVS12_RS04475, VSVS12_RS06820, VSVS12_RS20055, VSVS12_RS16545, VSVS12_RS08365, VSVS12_RS16655, VSVS12_RS08370, VSVS12_RS08380, VSVS12_RS06490, VSVS12_RS08360, VSVS12_RS08375, VSVS12_RS16660, VSVS12_RS16860, VSVS12_RS12005, VSVS12_RS11755, VSVS12_RS06355, VSVS12_RS15550, VSVS12_RS14650, VSVS12_RS18285, VSVS12_RS18295, VSVS12_RS18300, VSVS12_RS18290, VSVS12_RS17250, VSVS12_RS08140, VSVS12_RS08135, VSVS12_RS08145, VSVS12_RS16515, VSVS12_RS16490, VSVS12_RS10620, VSVS12_RS19260, VSVS12_RS04610, VSVS12_RS06170, VSVS12_RS07780, VSVS12_RS07790, VSVS12_RS07775, VSVS12_RS17240, VSVS12_RS15285, VSVS12_RS14065, VSVS12_RS14070, VSVS12_RS14060

Subsystem: Transport, Inner Membrane